EMBL GEMs Atopobium vaginae DSM 15829: Glutamate metabolism
Organism: Atopobium vaginae DSM 15829
3 reactions and 3 genes.
The model file names no subsystems; reactions are grouped by the subsystem or pathway that their identifiers have in BiGG, VMH, KEGG or MetaCyc, so a group may be only a fragment of its pathway.

reaction | equation | compartment | EC | gene rule | PMID
GLNS: Glutamine synthetase | ATP + L-Glutamate + Ammonium => ADP + L-Glutamine + H+ + Phosphate | cytosol | 6.3.1.2 | I6G91_RS01320 [WP_006302771_1] or I6G91_RS03415 [WP_006303093_1] | -
GLUDxi: Glutamate dehydrogenase  NAD | L-Glutamate + H2O + NAD+ => 2-Oxoglutarate + H+ + NADH + Ammonium | cytosol | 1.4.1.4 | gdhA [WP_010241390_1] | -
GLUDy: Glutamate dehydrogenase (NADP) | L-Glutamate + H2O + NADP+ <=> 2-Oxoglutarate + H+ + NADPH + Ammonium | cytosol | 1.4.1.4 | gdhA [WP_010241390_1] | -

Genes: I6G91_RS01320, I6G91_RS03415, gdhA